# Nitrogen metabolism - Corynebacterium diphtheriae PW8
KEGG pathway cdw00910
Organism: Corynebacterium diphtheriae PW8 (Prokaryotes > Bacteria > Actinomycetota > Corynebacterium)
The steps and any description are KEGG's general ones. This genome's genes are matched to them by orthology.
Class: Metabolism > Energy metabolism

## Denitrification, nitrate => nitrogen (module M00529, partly present)
1. Nitrate <=> Nitrite. Nitrite + Acceptor + H2O <=> Nitrate + Reduced acceptor (R00798, EC 1.7.99.-). Catalysed by nitrate reductase / nitrite oxidoreductase, alpha subunit: narG (CDPW8_0487); nitrate reductase / nitrite oxidoreductase, beta subunit: narH (CDPW8_0486); nitrate reductase gamma subunit: narI (CDPW8_0484).
2. Nitrite => Nitric oxide. Nitric oxide + H2O + Ferricytochrome c <=> Nitrite + Ferrocytochrome c + H+ (R00783, EC 1.7.2.1). Catalysed by nitrite reductase (NO-forming): CDPW8_1848. Alternatively: Nitric oxide + H2O + Oxidized azurin <=> Nitrite + Reduced azurin + H+ (R00785, EC 1.7.2.1). Catalysed by nitrite reductase (NO-forming): CDPW8_1848.
3. Nitric oxide => Nitrous oxide. 2 Nitric oxide + 2 Ferrocytochrome c + 2 H+ <=> Nitrous oxide + 2 Ferricytochrome c + H2O (R00294, EC 1.7.2.5). Catalysed by nitric oxide reductase subunit B: CDPW8_2214.
4. Nitrous oxide => Nitrogen. Reaction R02804. No gene is listed for this step.

## Further reactions
* Nitrate => Nitrite. Nitrate + Hydroquinone <=> Nitrite + Quinone + H2O (R09497, EC 1.7.5.1). Catalysed by nitrate reductase / nitrite oxidoreductase, alpha subunit: narG; nitrate reductase / nitrite oxidoreductase, beta subunit: narH; nitrate reductase gamma subunit: narI.
* Ammonia => L-Glutamine. ATP + L-Glutamate + Ammonia <=> ADP + Orthophosphate + L-Glutamine (R00253, EC 6.3.1.2). Catalysed by glutamine synthetase: glnA1 (CDPW8_1633), glnA2 (CDPW8_1662).
* L-Glutamate <=> Ammonia. L-Glutamate + NADP+ + H2O <=> 2-Oxoglutarate + Ammonia + NADPH + H+ (R00248, EC 1.4.1.4). Catalysed by glutamate dehydrogenase (NADP+): gdh (CDPW8_1536).
* CO2 => HCO3-. HCO3- + H+ <=> CO2 + H2O (R10092, EC 4.2.1.1). Catalysed by carbonic anhydrase: bca (CDPW8_1930).
* 2-Nitropropane => Nitrite. Ethylnitronate + Oxygen + Reduced FMN <=> Acetaldehyde + Nitrite + FMN + H2O (R00025, EC 1.13.12.16). Catalysed by nitronate monooxygenase: CDPW8_1362.

## Other genes on the map
* narK (CDPW8_0488): putative nitrate transporter [K02575]
* narT (CDPW8_0490): putative nitrate transporter [K02575]
